Glyoxylate and dicarboxylate metabolism in Carnobacterium maltaromaticum LMA28
Subsystem of EMBL GEMs Carnobacterium maltaromaticum LMA28, a genome-scale metabolic model of Carnobacterium maltaromaticum LMA28. It holds 3 reactions and 1 gene.
The model file names no subsystems; reactions are grouped by the subsystem or pathway that their identifiers have in BiGG, VMH, KEGG or MetaCyc, so a group may be only a fragment of its pathway.

- Glycolate + O2 => Glyoxylate + Hydrogen peroxide in the cytosol. Glycolate oxidase (EC 1.1.3.15), no gene assigned.
- Glyoxylate + L-Serine <=> Glycine + Hydroxypyruvate in the cytosol. Serine-glyoxilate aminotransferase (EC 2.6.1.45), no gene assigned.
- Glycine + H2O + O2 => Glyoxylate + Hydrogen peroxide + Ammonium in the cytosol. Glycine oxidase (EC 1.4.3.19, 1.4.3.3), encoded by WP_015077458.1.